Degradation of aromatic compounds - Sutcliffiella cohnii
KEGG pathway bcoh01220
Organism: Sutcliffiella cohnii (Prokaryotes > Bacteria > Bacilli > Sutcliffiella)
Derived from the reference map by orthology, which does not show that the pathway is active here.
Only part of this genome's gene assignments is listed here.
Class: Pathway map

Microorganisms are known to be capable of degrading diverse chemical substances including man-made chemicals in the environment that are mostly aromatic compounds. This diagram illustrates combination patterns of reaction modules for biodegradation of aromatic compounds, consisting of three main types of ring dihydroxylation modules, followed by meta- or ortho-cleavage modules, together with an optional preprocessing module for converting methyl group to carboxyl group on the aromatic ring.

## Reactions
Catechol => 2-Hydroxymuconate semialdehyde. Catechol + Oxygen <=> 2-Hydroxymuconate semialdehyde (R00816, EC 1.13.11.2). Catalysed by catechol 2,3-dioxygenase: BC6307_00285, BC6307_24070.
4-Methylcatechol => 2-Hydroxy-5-methyl-cis,cis-muconic semialdehyde. 4-Methylcatechol + Oxygen <=> 2-Hydroxy-5-methyl-cis,cis-muconic semialdehyde (R05295, EC 1.13.11.2). Catalysed by catechol 2,3-dioxygenase: BC6307_00285, BC6307_24070.
4-Methylbenzyl alcohol => p-Tolualdehyde. 4-Methylbenzyl alcohol + NAD+ <=> p-Tolualdehyde + NADH + H+ (R05282, EC 1.1.1.90). Catalysed by aryl-alcohol dehydrogenase: BC6307_06625.
2-Methylbenzyl alcohol => 2-Methylbenzaldehyde. 2-Methylbenzyl alcohol + NAD+ <=> 2-Methylbenzaldehyde + NADH + H+ (R05348, EC 1.1.1.90). Catalysed by aryl-alcohol dehydrogenase: BC6307_06625.
3-Methylbenzyl alcohol => 3-Methylbenzaldehyde. 3-Methylbenzyl alcohol + NAD+ <=> 3-Methylbenzaldehyde + NADH + H+ (R05347, EC 1.1.1.90). Catalysed by aryl-alcohol dehydrogenase: BC6307_06625.
Benzyl alcohol => Benzaldehyde. Benzyl alcohol + NAD+ <=> Benzaldehyde + NADH + H+ (R01763, EC 1.1.1.90). Catalysed by aryl-alcohol dehydrogenase: BC6307_06625.
2,3-Dihydroxytoluene => 2-Hydroxy-6-keto-2,4-heptadienoate. 2,3-Dihydroxytoluene + Oxygen <=> 2-Hydroxy-6-keto-2,4-heptadienoate (R04089, EC 1.13.11.2). Catalysed by catechol 2,3-dioxygenase: BC6307_00285, BC6307_24070.
3-Vinylcatechol => 2-Hydroxy-6-oxoocta-2,4,7-trienoate. 3-Vinylcatechol + Oxygen <=> 2-Hydroxy-6-oxoocta-2,4,7-trienoate (R05404, EC 1.13.11.2). Catalysed by catechol 2,3-dioxygenase: BC6307_00285, BC6307_24070.
1-Hydroxymethylnaphthalene => 1-Naphthaldehyde. 1-Hydroxymethylnaphthalene + NAD+ <=> 1-Naphthaldehyde + NADH + H+ (R06917, EC 1.1.1.1). Catalysed by alcohol dehydrogenase, propanol-preferring: BC6307_01815, BC6307_10705.
(2-Naphthyl)methanol => 2-Naphthaldehyde. (2-Naphthyl)methanol + NAD+ <=> 2-Naphthaldehyde + NADH + H+ (R06927, EC 1.1.1.1). Catalysed by alcohol dehydrogenase, propanol-preferring: BC6307_01815, BC6307_10705.
